2016_01_11_model (marichards/methanococcus): Amino Acid Biosynthesis
Organism: an organism or community that the file does not name
13 reactions and 10 genes.

reaction | equation | compartment | EC | gene rule | PMID
L-Aspartate:2-oxoglutarate aminotransferase | L-Aspartate + 2-Oxoglutarate <=> Oxaloacetate + L-Glutamate | cytosol | 2.6.1.1 | mmp1396 or mmp1216 or mmp1072 or mmp0391 or mmp1527 | -
L-Tyrosine:2-oxoglutarate aminotransferase | 2-Oxoglutarate + L-Tyrosine <=> L-Glutamate + p-hydroxyphenylpyruvate | cytosol | 2.6.1.1, 2.6.1.9, 2.6.1.5, 2.6.1.57 | (mmp0315 and mmp0316) or (mmp0713 and mmp0714) | -
L-Isoleucine:2-oxoglutarate aminotransferase | 2-Oxoglutarate + L-Isoleucine <=> L-Glutamate + 3MOP | cytosol | 2.6.1.42 | mmp0132 | -
L-Valine:2-oxoglutarate aminotransferase | 2-Oxoglutarate + L-Valine <=> 3-Methyl-2-oxobutanoate + L-Glutamate | cytosol | 2.6.1.42, 2.6.1.6 | mmp0132 | -
L-Phenylalanine:2-oxoglutarate aminotransferase | 2-Oxoglutarate + L-Phenylalanine <=> L-Glutamate + Phenylpyruvate | cytosol | 2.6.1.1, 2.6.1.9, 2.6.1.5, 2.6.1.57, 2.6.1.58 | (mmp0315 and mmp0316) or (mmp0713 and mmp0714) | -
4-Hydroxy-L-glutamate:2-oxoglutarate aminotransferase | 2-Oxoglutarate + 4-Hydroxy-L-glutamate <=> L-Glutamate + 4-Hydroxy-2-oxoglutarate | cytosol | 2.6.1.23, 2.6.1.1 | mmp1396 or mmp1216 or mmp1072 | -
L-Tryptophan:2-oxoglutarate aminotransferase | 2-Oxoglutarate + L-Tryptophan <=> L-Glutamate + Indolepyruvate | cytosol | 2.6.1.27 | (mmp0315 and mmp0316) or (mmp0713 and mmp0714) | -
indolepyruvate ferredoxin oxidoreductase | CoA + Oxidizedferredoxin + Indolepyruvate <=> H+ + CO2 + Reducedferredoxin + S-2-(Indol-3-yl)acetyl-CoA | cytosol | - | (mmp0315 and mmp0316) or (mmp0713 and mmp0714) | -
Hydroxyphenylpyruvate ferredoxin oxidoreductase | CoA + Oxidizedferredoxin + p-hydroxyphenylpyruvate <=> H+ + CO2 + Reducedferredoxin + 4-Hydroxyphenylacetyl-CoA | cytosol | - | (mmp0315 and mmp0316) or (mmp0713 and mmp0714) | -
Phenylpyruvate ferredoxin oxidoreductase | CoA + Oxidizedferredoxin + Phenylpyruvate <=> H+ + CO2 + Reducedferredoxin + Phenylacetyl-CoA | cytosol | - | (mmp0315 and mmp0316) or (mmp0713 and mmp0714) | -
Indoleacetate:CoA ligase | H+ + CoA + ATP + Indoleacetate => PPi + AMP + S-2-(Indol-3-yl)acetyl-CoA | cytosol | - | (mmp0315 and mmp0316) or (mmp0713 and mmp0714) | -
4-Hydroxyphenylacetate:CoA ligase (AMP-forming) | H+ + CoA + ATP + 4-Hydroxyphenylacetate => PPi + AMP + 4-Hydroxyphenylacetyl-CoA | cytosol | 6.2.1.30, 6.2.1.- | (mmp0315 and mmp0316) or (mmp0713 and mmp0714) | -
Phenylacetate:CoA ligase | CoA + ATP + PACT => PPi + AMP + Phenylacetyl-CoA | cytosol | 6.2.1.30 | (mmp0315 and mmp0316) or (mmp0713 and mmp0714) | -